Fatty acid oxidation in Salmonella enterica subsp enterica serovar Agona str 55 U 08
Subsystem of AGORA2 Salmonella enterica subsp enterica serovar Agona str 55 U 08, a genome-scale metabolic model of Salmonella enterica subsp enterica serovar Agona str 55 U 08, version 2.01. It holds 21 reactions and 19 genes.

1. acetyl-CoA C-acyltransferase (butanoyl-CoA) (r) (ACACT2r), EC 2.3.1.16
   Acetyl-CoA + Butanoyl-CoA <-> 3-Oxohexanoyl-CoA + CoA  (cytosol)
   Genes: (WP_001248128.1 or WP_000438781.1 or SA55_RS24610 or SA55_RS07435) or (WP_000665980.1 or SA55_RS24610 or SA55_RS07435 or SA55_RS10740)

2. acetyl-CoA C-acyltransferase (hexanoyl-CoA) (r) (ACACT3r), EC 2.3.1.16
   Acetyl-CoA + Hexanoyl-CoA (n-C6:0CoA) <-> 3-Oxooctanoyl-CoA + CoA  (cytosol)
   Genes: SA55_RS07435 or WP_000438781.1 or WP_001248128.1 or SA55_RS24610

3. acetyl-CoA C-acyltransferase (octanoyl-CoA) (r) (ACACT4r), EC 2.3.1.16
   Acetyl-CoA + Octanoyl-CoA (n-C8:0CoA) <-> 3-Oxodecanoyl-CoA + CoA  (cytosol)
   Genes: SA55_RS07435 or WP_001248128.1 or WP_000438781.1 or SA55_RS24610

4. acetyl-CoA C-acyltransferase (decanoyl-CoA) (r) (ACACT5r), EC 2.3.1.16
   Acetyl-CoA + Decanoyl-CoA (n-C10:0CoA) <-> 3-Oxododecanoyl-CoA + CoA  (cytosol)
   Genes: SA55_RS07435 or SA55_RS24610 or WP_000438781.1 or WP_001248128.1

5. acetyl-CoA C-acyltransferase (dodecanoyl-CoA) (r) (ACACT6r), EC 2.3.1.16
   Acetyl-CoA + Dodecanoyl-CoA (n-C12:0CoA) <-> 3-Oxotetradecanoyl-CoA + CoA  (cytosol)
   Genes: SA55_RS07435 or WP_000438781.1 or SA55_RS24610 or WP_001248128.1

6. acetyl-CoA C-acyltransferase (tetradecanoyl-CoA) (r) (ACACT7r), EC 2.3.1.16
   Acetyl-CoA + Tetradecanoyl-CoA (n-C14:0CoA) <-> 3-oxopalmitoyl-CoA(4-) + CoA  (cytosol)
   Genes: WP_000438781.1 or WP_001248128.1 or SA55_RS24610 or SA55_RS07435

7. O-Acylcarnitine acylhydrolase (ACAH)
   H2O + O-Acylcarnitine <-> R total + L-Carnitine + H+  (cytosol)
   Genes: SA55_RS26340 or WP_000815468.1

8. crotonobetainyl-CoA: carnitine CoA transferase (CRNCBCT), EC 2.8.3.21
   L-Carnitine + crotonobetainyl-CoA <-> L-Carnitinyl-CoA + crotonobetaine  (cytosol)
   Genes: SA55_RS11685

9. Butyrobetainyl-CoA conversion to crotonobetainyl-CoA (BBTCOAOX)
   gamma-butyrobetainyl-CoA + NAD+ <-> crotonobetainyl-CoA + H+ + NADH  (cytosol)

10. Acylcoa Hydrolase, Cis, Cis-11, 14-Eicosadienoyl Coenzyme A (CE4843HYDc)
   cis,cis-11,14-eicosadienoyl-CoA + H2O -> CoA + Cis,Cis-11,14-Eicosadienoic Acid + H+  (cytosol)
   Genes: SA55_RS23335 or WP_000425488.1

11. (13Z,16Z)-Docosadi-13,16-enoyl-CoA hydrolase (DCOAH)
   (13Z,16Z)-Docosadi-13,16-enoyl-CoA + H2O <-> CoA + 13,16-Docosadienoic acid + 2 H+  (cytosol)
   Genes: SA55_RS23335 or WP_000425488.1

12. fatty-acyl-ACP hydrolase (FA80ACPHi), EC 3.1.2.21
   H2O + Octanoyl-ACP (n-C8:0ACP) -> acyl carrier protein + H+ + octanoate (n-C8:0)  (cytosol)
   Genes: WP_000425488.1 or SA55_RS23335

13. Acetyl Coenzyme A Acp Transacylase (ACOATA), EC 2.3.1.38
   acyl carrier protein + Acetyl-CoA <-> Acetyl-ACP + CoA  (cytosol)
   Genes: SA55_RS21815 and SA55_RS21835

14. fatty-acyl-ACP hydrolase (FAACPH)
   Decanoyl-ACP (n-C10:0ACP) + H2O <-> acyl carrier protein + caprate + H+  (cytosol)
   Genes: SA55_RS23335 or WP_000425488.1

15. Malonyl Coenzyme A-Acp Transacylase (MCOATA), EC 2.3.1.85
   acyl carrier protein + Malonyl-CoA <-> CoA + Malonyl-[acyl-carrier protein]  (cytosol)
   Genes: SA55_RS21830

16. (3S)-3-Hydroxyacyl-CoA:NAD+ oxidoreductase (HACLCOAOR)
   (S)-3-Hydroxyacyl-CoA + NAD+ <-> 3-Oxoacyl-CoA + H+ + NADH  (cytosol)
   Genes: SA55_RS24605 or SA55_RS07440

17. Palmitoyl Coenzyme A Hydrolase (HMR_0366), EC 3.1.2.2
   clupanodonyl CoA + H2O -> clupanodonic acid + CoA + H+  (cytosol)
   Genes: WP_000425488.1 or SA55_RS23335

18. Palmitoyl Coenzyme A Hydrolase (HMR_0382), EC 3.1.2.2
   11Z,14Z,17Z-Eicosatrienoyl Coenzyme A + H2O -> 11,14,17-Eicosatrienoic acid + CoA + H+  (cytosol)
   Genes: WP_000425488.1 or SA55_RS23335

19. Palmitoyl Coenzyme A Hydrolase (HMR_0414), EC 3.1.2.2
   adrenyl coenzyme A + H2O -> adrenic acid + CoA + H+  (cytosol)
   Genes: SA55_RS23335 or WP_000425488.1

20. Palmitoyl-CoA:retinol O-acyltransferase (PCOAAT)
   O2 + Palmitoyl-CoA (n-C16:0CoA) + All-trans-Retinol -> Retinyl Palmitate + CoA + H2O  (cytosol)
   Genes: WP_000086692.1 or SA55_RS07680

21. (5-Glutamyl)-Peptide:Amino-Acid 5-Glutamyltransferase Arachidonic Acid Metabolism (r0641), EC 3.4.19.14
   H2O + leukotriene C4(2-) <-> L-glutamate + Leukotriene D4  (cytosol)
   Genes: WP_001113057.1